Organism: Saccharomyces cerevisiae S288C
Source: YMDB

## Proteins
Probable 1-acyl-sn-glycerol-3-phosphate acyltransferase (SLC1, YDL052C, P33333); Glycerol-3-phosphate O-acyltransferase 1 (GPT1, YBL011W, P32784); Glycerol-3-phosphate O-acyltransferase 2 (GPT2, YKR067W, P36148); Lysophospholipid acyltransferase (ALE1, YOR175C, Q08548); CDP-diacylglycerol--glycerol-3-phosphate 3-phosphatidyltransferase (PGS1, YCL004W, P25578); Phosphatidate cytidylyltransferase (CDS1, YBR029C, P38221); Cardiolipin synthase (CRD1, YDL142C, Q07560); Lipase 5 (TGL5, YOR081C, Q12043); Lipase 4 (TGL4, YKR089C, P36165); Phosphatidylglycerophosphatase GEP4, mitochondrial (GEP4, YHR100C, P38812); Taz1p (N1NWI7); Cld1p (N1P9W4); Mitochondrial distribution and morphology protein 35 (MDM35, YKL053C-A, O60200); Mitochondrial distribution and morphology protein 10 (MDM10, YAL010C, P18409); Maintenance of mitochondrial morphology protein 1 (MMM1, YLL006W, P41800); Mitochondrial distribution and morphology protein 34 (MDM34, YGL219C, P53083); Phosphatidate cytidylyltransferase, mitochondrial (TAM41, YGR046W, P53230); Protein UPS1, mitochondrial (UPS1, YLR193C, Q05776); Lysophosphatidic acid:oleoyl-CoA acyltransferase 1 (LOA1, YPR139C, Q06508); Mitochondrial distribution and morphology protein 12 (MDM12, YOL009C, Q92328)

## Metabolites
Coenzyme A; Glycerol 3-phosphate; Pyrophosphate; LPA(16:0/0:0); Cytidine triphosphate; Palmityl-CoA; Dihydroxyacetone phosphate; Cytidine monophosphate; NADPH; NADP; hexadec-2-enoyl-CoA; palmitoyl-CoA; hydron; water; phosphate; PA(16:0/16:1(9Z)); CL(10:0/14:1(11Z)/16:1(11Z)/20:1(13Z)); 1-MLCL(0:0/16:0/16:0/16:0); 2-MLCL(16:0/16:0/16:0/0:0); CDP-DG(10:0/14:1(11Z)); CDP-DG(16:1(11Z)/20:1(13Z)); PA(10:0/14:1(11Z)); PGP(16:0/16:0); PG(16:0/16:0); Glycerone phosphate

## Reactions of these enzymes among the pathway's metabolites
1. PA(10:0/14:1(11Z)) + Hydrogen Ion + Cytidine triphosphate => Pyrophosphate + CDP-DG(10:0/14:1(11Z)); enzyme: Phosphatidate cytidylyltransferase (CDS1), Phosphatidate cytidylyltransferase, mitochondrial (TAM41)
2. CDP-DG(10:0/14:1(11Z)) + Glycerol 3-phosphate => PGP(16:0/16:0) + Hydrogen Ion + Cytidine monophosphate; enzyme: CDP-diacylglycerol--glycerol-3-phosphate 3-phosphatidyltransferase (PGS1)
3. PGP(16:0/16:0) + water => phosphate + PG(16:0/16:0); enzyme: Phosphatidylglycerophosphatase GEP4, mitochondrial (GEP4)
4. PG(16:0/16:0) + CDP-DG(16:1(11Z)/20:1(13Z)) => Cytidine monophosphate + Hydrogen Ion + CL(10:0/14:1(11Z)/16:1(11Z)/20:1(13Z)); enzyme: Cardiolipin synthase (CRD1)
5. CL(10:0/14:1(11Z)/16:1(11Z)/20:1(13Z)) => 1-MLCL(0:0/16:0/16:0/16:0); enzyme: Cld1p (N1P9W4)
6. 2-MLCL(16:0/16:0/16:0/0:0) => CL(10:0/14:1(11Z)/16:1(11Z)/20:1(13Z)); enzyme: Taz1p (N1NWI7)

Pathway: Cardiolipin Biosynthesis CL(10:0/14:1(11Z)/16:1(11Z)/20:1(13Z)) (PW004342)